A KEGG organism pathway
Organism: Streptomyces sp. Go-475 (Prokaryotes > Bacteria > Actinomycetota > Streptomyces)
Projected from a reference pathway through KEGG orthologs, so not all of it need apply to this organism.
Only part of this genome's gene assignments is listed here.

Reaction sequence 1 (genes listed for only part of it):
1) Oxaloacetate => Phosphoenolpyruvate. Reaction R00431 or R00726 or R00341.
2) Phosphoenolpyruvate <=> 2-Phospho-D-glycerate. Reaction R00658.
3) 2-Phospho-D-glycerate <=> 3-Phospho-D-glycerate (R01518, EC 5.4.2.11). Catalysed by 2,3-bisphosphoglycerate-dependent phosphoglycerate mutase: gpmA2 (C1703_17695).
4) 3-Phospho-D-glycerate <=> 3-Phospho-D-glyceroyl phosphate. ATP + 3-Phospho-D-glycerate <=> ADP + 3-Phospho-D-glyceroyl phosphate (R01512, EC 2.7.2.3). Catalysed by phosphoglycerate kinase: pgk (C1703_08800).
5) 3-Phospho-D-glyceroyl phosphate <=> D-Glyceraldehyde 3-phosphate. D-Glyceraldehyde 3-phosphate + Orthophosphate + NAD+ <=> 3-Phospho-D-glyceroyl phosphate + NADH + H+ (R01061, EC 1.2.1.12). Catalysed by glyceraldehyde 3-phosphate dehydrogenase (phosphorylating): gap1 (C1703_08805), gap2 (C1703_38090), gap3 (C1703_38310).
6) D-Glyceraldehyde 3-phosphate <=> Glycerone phosphate (R01015, EC 5.3.1.1). Catalysed by triosephosphate isomerase (TIM): tpiA (C1703_08795).
7) Glycerone phosphate + D-Glyceraldehyde 3-phosphate <=> D-Fructose 1,6-bisphosphate. Reaction R01068.
8) D-Fructose 1,6-bisphosphate => D-Fructose 6-phosphate. D-Fructose 1,6-bisphosphate + H2O <=> D-Fructose 6-phosphate + Orthophosphate (R00762, EC 3.1.3.11). Catalysed by fructose-1,6-bisphosphatase II: glpX (C1703_25255).

Reaction sequence 2:
1) Pyruvate + Thiamin diphosphate => 2-(alpha-Hydroxyethyl)thiamine diphosphate. Pyruvate + Thiamin diphosphate <=> 2-(alpha-Hydroxyethyl)thiamine diphosphate + CO2 (R00014, EC 1.2.4.1). Catalysed by pyruvate dehydrogenase E1 component: aceE1 (C1703_10280), aceE2 (C1703_11330).
2) 2-(alpha-Hydroxyethyl)thiamine diphosphate + Enzyme N6-(lipoyl)lysine <=> [Dihydrolipoyllysine-residue acetyltransferase] S-acetyldihydrolipoyllysine + Thiamin diphosphate (R03270, EC 1.2.4.1). Catalysed by pyruvate dehydrogenase E1 component: aceE1, aceE2.
3) [Dihydrolipoyllysine-residue acetyltransferase] S-acetyldihydrolipoyllysine <=> Acetyl-CoA + Enzyme N6-(dihydrolipoyl)lysine. Acetyl-CoA + Enzyme N6-(dihydrolipoyl)lysine <=> CoA + [Dihydrolipoyllysine-residue acetyltransferase] S-acetyldihydrolipoyllysine (R02569, EC 2.3.1.12). Catalysed by pyruvate dehydrogenase E2 component (dihydrolipoyllysine-residue acetyltransferase): dlaT (C1703_10270).
Alternative to steps 1-3: Pyruvate => Acetyl-CoA. Pyruvate + CoA + NAD+ <=> Acetyl-CoA + CO2 + NADH + H+ (R00209, EC 1.2.1.104). Catalysed by pyruvate dehydrogenase E1 component: aceE1, aceE2; dihydrolipoyl dehydrogenase: pdhD (C1703_10265), lpd (C1703_30910); pyruvate dehydrogenase E2 component (dihydrolipoyllysine-residue acetyltransferase): dlaT. Alternatively: 2 Reduced ferredoxin + Acetyl-CoA + CO2 + 2 H+ <=> 2 Oxidized ferredoxin + Pyruvate + CoA (R01196, EC 1.2.7.11). Catalysed by 2-oxoglutarate/2-oxoacid ferredoxin oxidoreductase subunit alpha: korA (C1703_23185); 2-oxoglutarate/2-oxoacid ferredoxin oxidoreductase subunit beta: korB (C1703_23180).
4) Enzyme N6-(dihydrolipoyl)lysine <=> Enzyme N6-(lipoyl)lysine. Enzyme N6-(dihydrolipoyl)lysine + NAD+ <=> Enzyme N6-(lipoyl)lysine + NADH + H+ (R07618, EC 1.8.1.4). Catalysed by dihydrolipoyl dehydrogenase: pdhD, lpd.

Reaction sequence 3 (genes listed for only part of it):
1) alpha-D-Glucose => alpha-D-Glucose 6-phosphate. Polyphosphate + alpha-D-Glucose <=> Polyphosphate + alpha-D-Glucose 6-phosphate (R02189, EC 2.7.1.63). Catalysed by polyphosphate glucokinase: ppgK (C1703_25290).
2) alpha-D-Glucose 6-phosphate <=> D-Fructose 6-phosphate. Reaction R13199.
3) D-Fructose 6-phosphate => D-Fructose 1,6-bisphosphate. ATP + D-Fructose 6-phosphate <=> ADP + D-Fructose 1,6-bisphosphate (R00756, EC 2.7.1.11). Catalysed by ATP-dependent phosphofructokinase / diphosphate-dependent phosphofructokinase: pfkA1 (C1703_04590), pfkA2 (C1703_09905), pfkA3 (C1703_27225).
4) D-Fructose 1,6-bisphosphate <=> Glycerone phosphate + D-Glyceraldehyde 3-phosphate. Reaction R01068.
5) Glycerone phosphate <=> D-Glyceraldehyde 3-phosphate. Reaction R01015 (tpiA), as in step 6 of reaction sequence 1.
6) D-Glyceraldehyde 3-phosphate <=> 3-Phospho-D-glyceroyl phosphate. Reaction R01061 (gap1, gap2, gap3), as in step 5 of reaction sequence 1.
7) 3-Phospho-D-glyceroyl phosphate <=> 3-Phospho-D-glycerate. Reaction R01512 (pgk), as in step 4 of reaction sequence 1.
8) 3-Phospho-D-glycerate <=> 2-Phospho-D-glycerate. Reaction R01518 (gpmA2), as in step 3 of reaction sequence 1.
9) 2-Phospho-D-glycerate <=> Phosphoenolpyruvate. Reaction R00658.
10) Phosphoenolpyruvate => Pyruvate. ATP + Pyruvate <=> ADP + Phosphoenolpyruvate (R00200, EC 2.7.1.40). Catalysed by pyruvate kinase: pyk1 (C1703_09290), pyk2 (C1703_27210).

Further reactions:
beta-D-Glucose => beta-D-Glucose 6-phosphate. Polyphosphate + beta-D-Glucose <=> Polyphosphate + beta-D-Glucose 6-phosphate (R02187, EC 2.7.1.63). Catalysed by polyphosphate glucokinase: ppgK.
D-Fructose 6-phosphate <=> D-Fructose 1,6-bisphosphate. Diphosphate + D-Fructose 6-phosphate <=> Orthophosphate + D-Fructose 1,6-bisphosphate (R00764, EC 2.7.1.90). Catalysed by ATP-dependent phosphofructokinase / diphosphate-dependent phosphofructokinase: pfkA1, pfkA2, pfkA3.
Pyruvate <=> Phosphoenolpyruvate. ATP + Pyruvate + Orthophosphate <=> AMP + Phosphoenolpyruvate + Diphosphate (R00206, EC 2.7.9.1). Catalysed by pyruvate, orthophosphate dikinase: ppdK (C1703_12085).
Acetate => Acetyl-CoA. ATP + Acetate + CoA <=> AMP + Diphosphate + Acetyl-CoA (R00235, EC 6.2.1.1). Catalysed by acetyl-CoA synthetase: acsA2 (C1703_21720), acsA3 (C1703_32055).
Acetaldehyde <=> Acetate. Acetaldehyde + NADP+ + H2O <=> Acetate + NADPH + H+ (R00711, EC 1.2.1.-). Catalysed by aldehyde dehydrogenase: thcA (C1703_03820).
Ethanol <=> Acetaldehyde. Ethanol + NADP+ <=> Acetaldehyde + NADPH + H+ (R00746, EC 1.1.1.2). Catalysed by alcohol dehydrogenase (NADP+): adhC2 (C1703_24725).
D-Glucose 1-phosphate <=> alpha-D-Glucose 6-phosphate (R00959, EC 5.4.2.2). Catalysed by phosphoglucomutase: pgm (C1703_00280).
D-Glucose => alpha-D-Glucose 6-phosphate. Protein N(pi)-phospho-L-histidine + D-Glucose <=> Protein histidine + alpha-D-Glucose 6-phosphate (R02738, EC 2.7.1.199). Catalysed by sugar PTS system EIIA component: crr (C1703_05490).
Salicin => Salicin 6-phosphate. Protein N(pi)-phospho-L-histidine + Salicin <=> Protein histidine + Salicin 6-phosphate (R04394, EC 2.7.1.-). Catalysed by sugar PTS system EIIA component: crr.
Arbutin => Arbutin 6-phosphate. Protein N(pi)-phospho-L-histidine + Arbutin <=> Protein histidine + Arbutin 6-phosphate (R05132, EC 2.7.1.-). Catalysed by sugar PTS system EIIA component: crr.

This pathway is Glycolysis / Gluconeogenesis - Streptomyces sp. Go-475.
KEGG pathway stpg00010
Class: Metabolism > Carbohydrate metabolism

Modules complete in this genome:
Gluconeogenesis, oxaloacetate => fructose-6P (M00003)
Pyruvate oxidation, pyruvate => acetyl-CoA (M00307)
